Pathway: Folate biosynthesis - Methanosarcina sp. Kolksee
KEGG pathway mek00790
Organism: Methanosarcina sp. Kolksee (Prokaryotes > Archaea > Methanobacteriota > Methanosarcina)
The steps and any description are KEGG's general ones. This genome's genes are matched to them by orthology.
Class: Metabolism > Metabolism of cofactors and vitamins

## Molybdenum cofactor biosynthesis, GTP => molybdenum cofactor (module M00880, complete in this genome)
(1) GTP => (8S)-3',8-Cyclo-7,8-dihydroguanosine 5'-triphosphate. GTP + S-Adenosyl-L-methionine + Reduced acceptor <=> (8S)-3',8-Cyclo-7,8-dihydroguanosine 5'-triphosphate + 5'-Deoxyadenosine + L-Methionine + Acceptor (R09394, EC 4.1.99.22). Catalysed by GTP 3',8-cyclase: MSKOL_3465.
(2) (8S)-3',8-Cyclo-7,8-dihydroguanosine 5'-triphosphate => Precursor Z. (8S)-3',8-Cyclo-7,8-dihydroguanosine 5'-triphosphate + H2O <=> Precursor Z + Diphosphate (R11372, EC 4.6.1.17). Catalysed by cyclic pyranopterin monophosphate synthase: MSKOL_3005.
(3) Precursor Z => Molybdopterin. Precursor Z + 2 Thiocarboxy-[sulfur-carrier protein] <=> Molybdopterin + 2 Sulfur-carrier protein (R09395, EC 2.8.1.12). Catalysed by molybdopterin synthase catalytic subunit: MSKOL_2345.
(4) Molybdopterin => Adenylated molybdopterin. ATP + Molybdopterin <=> Diphosphate + Adenylated molybdopterin (R09726, EC 2.7.7.75). Catalysed by molybdopterin adenylyltransferase: MSKOL_0554.
(5) Adenylated molybdopterin => Molybdoenzyme molybdenum cofactor. Adenylated molybdopterin + Molybdate <=> Molybdoenzyme molybdenum cofactor + AMP + H2O (R09735, EC 2.10.1.1). Catalysed by molybdopterin molybdotransferase: MSKOL_2850, MSKOL_3117.

## Further reactions
- 7,8-Dihydroneopterin 3'-triphosphate => 7,8-Dihydroneopterin. 7,8-Dihydroneopterin 3'-triphosphate + 3 H2O <=> 7,8-Dihydroneopterin + 3 Orthophosphate (R04620, EC 3.1.3.1). Catalysed by alkaline phosphatase: MSKOL_1479.
- 7,8-Dihydroneopterin => 6-(Hydroxymethyl)-7,8-dihydropterin. 7,8-Dihydroneopterin <=> Glycolaldehyde + 6-(Hydroxymethyl)-7,8-dihydropterin (R03504, EC 4.1.2.25). Catalysed by dihydroneopterin aldolase: MSKOL_3351.
- 6-(Hydroxymethyl)-7,8-dihydropterin => 6-Hydroxymethyl-7,8-dihydropterin diphosphate. ATP + 6-(Hydroxymethyl)-7,8-dihydropterin <=> AMP + 6-Hydroxymethyl-7,8-dihydropterin diphosphate (R03503, EC 2.7.6.3). Catalysed by 2-amino-4-hydroxy-6-hydroxymethyldihydropteridine diphosphokinase: MSKOL_2183.
- 6-(Hydroxymethyl)-7,8-dihydropterin => Dihydropteroate. 6-(Hydroxymethyl)-7,8-dihydropterin + 4-Aminobenzoate <=> Dihydropteroate + H2O (R03066, EC 2.5.1.15). Catalysed by dihydropteroate synthase: MSKOL_2159.
- 6-Hydroxymethyl-7,8-dihydropterin diphosphate => Dihydropteroate. 6-Hydroxymethyl-7,8-dihydropterin diphosphate + 4-Aminobenzoate <=> Diphosphate + Dihydropteroate (R03067, EC 2.5.1.15). Catalysed by dihydropteroate synthase: MSKOL_2159.
- 7,8-Dihydroneopterin 3'-triphosphate => 6-Carboxy-5,6,7,8-tetrahydropterin. 7,8-Dihydroneopterin 3'-triphosphate + H2O <=> 6-Carboxy-5,6,7,8-tetrahydropterin + Acetaldehyde + Triphosphate (R09959, EC 4.1.2.50). Catalysed by 6-pyruvoyltetrahydropterin/6-carboxytetrahydropterin synthase: MSKOL_0887, MSKOL_1088.
- 6-Carboxy-5,6,7,8-tetrahydropterin => 7-Carboxy-7-carbaguanine. 6-Carboxy-5,6,7,8-tetrahydropterin <=> 7-Carboxy-7-carbaguanine + Ammonia (R10002, EC 4.3.99.3). Catalysed by 7-carboxy-7-deazaguanine synthase: MSKOL_0888.
- 7-Carboxy-7-carbaguanine => 7-Cyano-7-carbaguanine. 2 ATP + Ammonia + 7-Carboxy-7-carbaguanine <=> 2 AMP + 2 Diphosphate + 7-Cyano-7-carbaguanine (R09978, EC 6.3.4.20). Catalysed by 7-cyano-7-deazaguanine synthase: MSKOL_0890.
- 7,8-Dihydroneopterin 3'-triphosphate => 6-Pyruvoyltetrahydropterin. 7,8-Dihydroneopterin 3'-triphosphate <=> 6-Pyruvoyltetrahydropterin + Triphosphate (R04286, EC 4.2.3.12). Catalysed by 6-pyruvoyltetrahydropterin/6-carboxytetrahydropterin synthase: MSKOL_0887, MSKOL_1088.
- GTP => 7,8-Dihydroneopterin 2',3'-cyclic phosphate. GTP + H2O <=> 7,8-Dihydroneopterin 2',3'-cyclic phosphate + Formate + Diphosphate (R10348, EC 3.5.4.39). Catalysed by GTP cyclohydrolase IV: MSKOL_0092.
- 4-(beta-D-Ribofuranosyl)aniline 5'-phosphate + 6-Hydroxymethyl-7,8-dihydropterin diphosphate => N-[(7,8-Dihydropterin-6-yl)methyl]-4-(beta-D-ribofuranosyl)aniline 5'-phosphate. 6-Hydroxymethyl-7,8-dihydropterin diphosphate + 4-(beta-D-Ribofuranosyl)aniline 5'-phosphate <=> N-[(7,8-Dihydropterin-6-yl)methyl]-4-(beta-D-ribofuranosyl)aniline 5'-phosphate + Diphosphate (R10339, EC 2.5.1.105). Catalysed by 7,8-dihydropterin-6-yl-methyl-4-(beta-D-ribofuranosyl)aminobenzene 5'-phosphate synthase: MSKOL_0192, MSKOL_2258.
- Molybdoenzyme molybdenum cofactor => Guanylyl molybdenum cofactor. Molybdoenzyme molybdenum cofactor + GTP <=> Guanylyl molybdenum cofactor + Diphosphate (R11581, EC 2.7.7.77). Catalysed by molybdenum cofactor guanylyltransferase: MSKOL_2346.
- 5,6,7,8-Tetrahydromethanopterin => Tetrahydrosarcinapterin. ATP + 5,6,7,8-Tetrahydromethanopterin + L-Glutamate <=> ADP + Orthophosphate + Tetrahydrosarcinapterin (R09594, EC 6.3.2.33). Catalysed by tetrahydromethanopterin:alpha-L-glutamate ligase: MSKOL_2330.
- 7,8-Dihydromethanopterin => 5,6,7,8-Tetrahydromethanopterin. 5,6,7,8-Tetrahydromethanopterin + Acceptor <=> 7,8-Dihydromethanopterin + Reduced acceptor (R10802, EC 1.5.99.15). Catalysed by dihydromethanopterin reductase (acceptor): MSKOL_2775.
- 5-Phospho-alpha-D-ribose 1-diphosphate + 4-Hydroxybenzoate => 4-(beta-D-Ribofuranosyl)phenol 5'-phosphate. 5-Phospho-alpha-D-ribose 1-diphosphate + 4-Hydroxybenzoate <=> 4-(beta-D-Ribofuranosyl)phenol 5'-phosphate + CO2 + Diphosphate (R11102, EC 2.4.2.54). Catalysed by beta-ribofuranosylaminobenzene 5'-phosphate synthase: MSKOL_3060, MSKOL_3248.

## Modules complete in this genome
- Molybdenum cofactor biosynthesis, GTP => molybdenum cofactor (M00880)
